AGORA2 Stenotrophomonas maltophilia K279a: Phenylalanine metabolism
Organism: Stenotrophomonas maltophilia K279a
17 reactions and 28 genes.

1. 3-deoxy-D-arabino-heptulosonate 7-phosphate synthetase, EC 4.1.2.15
   D-Erythrose 4-phosphate + Water + Phosphoenolpyruvate → 2-Dehydro-3-deoxy-D-arabino-heptonate 7-phosphate + hydrogenphosphate  (cytosol)
   Genes: unknown gene and SMLT_RS04470 and SMLT_RS20010

2. 3-dehydroquinate synthase, EC 4.2.3.4
   2-Dehydro-3-deoxy-D-arabino-heptonate 7-phosphate → 3-Dehydroquinate + hydrogenphosphate  (cytosol)
   Genes: SMLT_RS17235 or WP_012481015.1

3. 3-dehydroquinate dehydratase, irreversible, EC 4.2.1.10
   3-Dehydroquinate → 3-Dehydroshikimate + Water  (cytosol)
   Genes: SMLT_RS20180 or (WP_012478785.1 or aroQ [WP_005411251.1] or SMLT_RS01055)

4. shikimate dehydrogenase, EC 1.1.1.25
   3-Dehydroshikimate + proton + Nicotinamide adenine dinucleotide phosphate - reduced ⇌ Nicotinamide adenine dinucleotide phosphate + Shikimate  (cytosol)
   Genes: SMLT_RS21285 or WP_012481556.1

5. shikimate kinase, EC 2.7.1.71
   ATP + Shikimate → ADP + proton + Shikimate 5-phosphate  (cytosol)
   Genes: 522373.3.3399_1.peg

6. 3-phosphoshikimate 1-carboxyvinyltransferase, EC 2.5.1.19
   Phosphoenolpyruvate + Shikimate 5-phosphate ⇌ 5-O-(1-Carboxyvinyl)-3-phosphoshikimate + hydrogenphosphate  (cytosol)
   Genes: 522373.3.2899.peg

7. chorismate synthase, EC 4.2.3.5
   5-O-(1-Carboxyvinyl)-3-phosphoshikimate → chorismate + hydrogenphosphate  (cytosol)
   Genes: 522373.3.3215_9.peg

8. chorismate mutase, EC 5.4.99.5
   chorismate → Prephenate  (cytosol)
   Genes: 522373.3.2900_10_13.peg

9. L-arogenate:2-oxoglutarate aminotransferase, EC 2.6.1.57
   L-Arogenate + Oxaloacetate ⇌ L-aspartate + Prephenate  (cytosol)
   Genes: 522373.3.1038_21.peg or 522373.3.177_21.peg or 522373.3.2057_20.peg or 522373.3.2941_19.peg or 522373.3.4164_21.peg

10. prephenate dehydratase, EC 4.2.1.51
   proton + Prephenate → Carbon dioxide + Water + keto-phenylpyruvate  (cytosol)
   Genes: 522373.3.2900_10_13.peg

11. Phenylalanine Transaminase, EC 2.6.1.1, 2.6.1.42, 2.6.1.5, 2.6.1.57, 2.6.1.58, 2.6.1.9
   2-Oxoglutarate + L-phenylalanine ⇌ L-glutamate + keto-phenylpyruvate  (cytosol)
   Genes: 522373.3.1038_21.peg or 522373.3.177_21.peg or 522373.3.2057_20.peg or 522373.3.2941_19.peg or 522373.3.4164_21.peg

12. Phenylpyruvate:Oxygen Oxidoreductase (Hydroxylating, Decarboxylating), EC 1.13.11.27
   O2 + keto-phenylpyruvate → 2-Hydroxyphenylacetate + Carbon dioxide  (cytosol)
   Genes: (SMLT_RS20625 or WP_012481454.1) or (SMLT_RS20625 or WP_012481454.1)

13. L-Phenylalanine,tetrahydrobiopterin:oxygen oxidoreductase, EC 1.14.16.1
   O2 + L-phenylalanine + 5,6,7,8-tetrahydrobiopterin → 6,7-dihydrobiopterin + Water + L-tyrosine  (cytosol)
   Genes: SMLT_RS00330

14. Phenolic phosphate Hydrolase
   Carbon dioxide + Water + Phenylphosphate ⇌ 4-hydroxybenzoate + 2 proton + hydrogenphosphate  (cytosol)
   Genes: WP_005407659.1

15. L-Phenylalanine, Tetrahydrobiopterin:Oxygen Oxidoreductase (4-Hydroxylating)
   O2 + L-phenylalanine + 5,6,7,8-tetrahydrobiopterin → 4a-hydroxytetrahydrobiopterin + L-tyrosine  (cytosol)
   Genes: SMLT_RS00330

16. L-Phenylalanine Carboxy-Lyase, EC 4.1.1.28, 4.1.1.53
   proton + L-phenylalanine → Carbon dioxide + 2-phenylethanamine  (cytosol)
   Genes: WP_012479170.1 or SMLT_RS03700

17. L-Phenylalanine ammonia-lyase
   L-phenylalanine ⇌ trans-Cinnamate + Ammonium  (cytosol)
   Genes: WP_012480726.1 or WP_012481599.1 or SMLT_RS14800

Genes: 522373.3.2900_10_13.peg, 522373.3.3215_9.peg, SMLT_RS04470, SMLT_RS20010, SMLT_RS17235, WP_012481015.1, SMLT_RS20180, WP_012478785.1, aroQ, SMLT_RS01055, 522373.3.1038_21.peg, 522373.3.177_21.peg, 522373.3.2057_20.peg, 522373.3.2941_19.peg, 522373.3.4164_21.peg, SMLT_RS00330, WP_005407659.1, WP_012479170.1, SMLT_RS03700, SMLT_RS20625, WP_012481454.1, 522373.3.2899.peg, WP_012480726.1, WP_012481599.1, SMLT_RS14800, SMLT_RS21285, WP_012481556.1, 522373.3.3399_1.peg